Exchange and demand reactions in an organism or community that the file does not name
Subsystem of Yakk_modified_4 (Clem-Jos/pairwise_tool_comp), a genome-scale metabolic model of an organism or community that the file does not name. It holds 15 reactions.

Boundary reactions, extracellular, both ways: SUPER OXIDE e; CPD 12311 e; CPD 12259 e; UNDECAPRENYL DIPHOSPHATE e; CPD 387 e; CARBON MONOXIDE e; Lipopolysaccharides_e; HYDROGEN MOLECULE e; OXYGEN MOLECULE e; DIMETHYLBENZIMIDAZOLE_e; CPD 309 e.

Boundary reactions, extracellular, leaves the system: CPD 12310 e; CPD 12230 e; CPD 12541 e.

Boundary reactions, cytoplasm, leaves the system: BIOMASS g c.